Pathway: Protein export - Saccharolobus islandicus LAL14/1
KEGG pathway sic03060
Organism: Saccharolobus islandicus LAL14/1 (Prokaryotes > Archaea > Thermoproteota > Saccharolobus)
The steps and any description are KEGG's general ones. This genome's genes are matched to them by orthology.
Class: Genetic Information Processing > Folding, sorting and degradation

Genes
* SiL_1301: Preprotein translocase subunit SecY [K03076]
* SiL_1112: Signal recognition particle GTPase [K03106; EC 3.6.5.4]
* SiL_1646: signal recognition particle-docking protein FtsY [K03110]
* SiL_1828: Signal recognition particle 19 kDa protein [K03105]
* SiL_1510: Sec-independent protein secretion pathway component [K03116]
* SiL_1511: Sec-independent protein secretion pathway component [K03116]
* SiL_2105: Sec-independent protein secretion pathway component [K03116]
* SiL_1509: Sec-independent protein secretion pathway component TatC [K03118]
* SiL_2103: Sec-independent protein secretion pathway component TatC [K03118]
* SiL_1164: Signal peptidase I [K13280; EC 3.4.21.89]
